One subsystem of AGORA2 Streptococcus mutans TCI 116, a genome-scale metabolic model of Streptococcus mutans TCI 116, version 2.01: 8 reactions and 14 genes.

1. Alanine Racemase, EC 5.1.1.1
   L-alanine ⇌ D-alanine  (cytosol)
   Genes: (K5W_RS0108230 or WP_002264942.1) or WP_029380775.1

2. D-alanine--D-alanine ligase (EC 6.3.2.4)
   2 D-alanine + ATP → ADP + D-Alanyl-D-alanine + H+ + phosphate  (cytosol)

3. N-Acetyl-L-Aspartate Amidohydrolase, EC 3.5.1.15
   N-acetyl-L-aspartate(2-) + H2O → Acetate + L-aspartate  (cytosol)
   Genes: K5W_RS0108185

4. Argininosuccinate Synthase, EC 6.3.4.5
   L-aspartate + ATP + L-citrulline → AMP + N(omega)-(L-Arginino)succinate + H+ + Diphosphate  (cytosol)
   Genes: K5W_RS0101420 or WP_002264885.1

5. Argininosuccinate Lyase, EC 4.3.2.1
   N(omega)-(L-Arginino)succinate ⇌ L-arginine + Fumarate  (cytosol)
   Genes: WP_019803688.1 or K5W_RS0101425

6. Asparagine Synthase (Glutamine-Hydrolysing), EC 6.3.5.4
   L-aspartate + ATP + L-glutamine + H2O → AMP + L-asparagine + L-glutamate + H+ + Diphosphate  (cytosol)

7. L-Asparagine Amidohydrolase / Cyanoamino Acid Metabolism / Nitrogen Metabolism Ec:3.5.1.1 Ec:3.5.1.38
   L-asparagine + H2O → L-aspartate + Ammonium  (cytosol)
   Genes: WP_019803805.1 or K5W_RS0108215

8. Aspartate Transaminase, EC 2.6.1.1
   2-Oxoglutarate + L-aspartate ⇌ L-glutamate + Oxaloacetate  (cytosol)
   Genes: K5W_RS0102840 or K5W_RS0103625 or K5W_RS0105960 or WP_002310343.1

Genes: K5W_RS0108230, WP_002264942.1, WP_029380775.1, WP_019803688.1, K5W_RS0101425, K5W_RS0101420, WP_002264885.1, K5W_RS0102840, K5W_RS0103625, K5W_RS0105960, WP_002310343.1, K5W_RS0108185, WP_019803805.1, K5W_RS0108215

Subsystem: Alanine and aspartate metabolism